# Proteasome - Methanosarcina barkeri 227
KEGG pathway mbar03050
Organism: Methanosarcina barkeri 227 (Prokaryotes > Archaea > Methanobacteriota > Methanosarcina)
The steps and any description are KEGG's general ones. This genome's genes are matched to them by orthology.
Class: Genetic Information Processing > Folding, sorting and degradation

The proteasome is a protein-destroying apparatus involved in many essential cellular functions, such as regulation of cell cycle, cell differentiation, signal transduction pathways, antigen processing for appropriate immune responses, stress signaling, inflammatory responses, and apoptosis. It is capable of degrading a variety of cellular proteins in a rapid and timely fashion and most substrate proteins are modified by ubiquitin before their degradation by the proteasome. The proteasome is a large protein complex consisting of a proteolytic core called the 20S particle and ancillary factors that regulate its activity in various ways. The most common form is the 26S proteasome containing one 20S core particle and two 19S regulatory particles that enable the proteasome to degrade ubiquitinated proteins by an ATP-dependent mechanism. Another form is the immunoproteasome containing two 11S regulatory particles, PA28 alpha and PA28 beta, which are induced by interferon gamma under the conditions of intensified immune response. Other regulatory particles include PA28 gamma and PA200. Although PA28 gamma also belongs to a family of activators of the 20S proteasome, it is localized within the nucleus and forms a homoheptamer. PA28 gamma has been implicated in the regulation of cell cycle progression and apoptosis. PA200 has been identified as a large nuclear protein that stimulates proteasomal hydrolysis of peptides.

Genes
* MSBR2_3142: Proteasome-activating AAA-ATPase (PAN), archaeal [K03420]
* MSBR2_1774: Proteasome-activating AAA-ATPase (PAN), archaeal [K03420]
* MSBR2_0381: Proteasome subunit alpha, archaeal [K03432; EC 3.4.25.1]
* MSBR2_2723: Proteasome subunit beta, archaeal [K03433; EC 3.4.25.1]
